One subsystem of SRR9220393.asm1 (Gibbons-Lab/2021_microbiome_course_data), a genome-scale metabolic model of an organism or community that the file does not name: 405 reactions and 328 genes (part 2 of 3).
The model file names no subsystems; reactions are grouped by the subsystem or pathway that their identifiers have in BiGG, VMH, KEGG or MetaCyc, so a group may be only a fragment of its pathway.

151. D-galactose transport in via proton symport (periplasm)
   D-Galactose [periplasm] + H+ [periplasm] => D-Galactose [cytosol] + H+ [cytosol]
   Genes: k141_9_16

152. D-Glucosamine 6-phosphate transport via phosphate antiport (periplasm)
   D-Glucosamine 6-phosphate [periplasm] + 2 Phosphate [cytosol] => D-Glucosamine 6-phosphate [cytosol] + 2 Phosphate [periplasm]
   Genes: k141_214_21

153. D-gluconate transport via proton symport, reversible (periplasm)
   D-Gluconate [periplasm] + H+ [periplasm] => D-Gluconate [cytosol] + H+ [cytosol]
   Genes: k141_130_73 or k141_130_96 or k141_8_11

154. D-glucarate transport via proton symport, reversible (periplasm)
   D-Glucarate [periplasm] + H+ [periplasm] => D-Glucarate [cytosol] + H+ [cytosol]
   Genes: k141_101_61 or k141_201_29 or k141_218_87 or k141_28_8

155. D-glucuronate transport via proton symport, reversible (periplasm)
   D-Glucuronate [periplasm] + H+ [periplasm] => D-Glucuronate [cytosol] + H+ [cytosol]
   Genes: k141_226_5 or k141_4_11 or (k141_9_29 and k141_9_31)

156. D-glucose transport via ABC system (periplasm), EC 3.6.3.17
   ATP [cytosol] + D-Glucose [periplasm] + H2O [cytosol] => ADP [cytosol] + D-Glucose [cytosol] + H+ [cytosol] + Phosphate [cytosol]
   Genes: (k141_130_108 and k141_130_109) or (k141_193_15 and k141_193_16 and k141_193_17)

157. D-glucose transport in via proton symport (periplasm)
   D-Glucose [periplasm] + H+ [periplasm] => D-Glucose [cytosol] + H+ [cytosol]
   Genes: k141_249_40 or k141_9_16

158. L-glutamine transport via ABC system (periplasm), EC 3.6.3.21
   ATP [cytosol] + L-Glutamine [periplasm] + H2O [cytosol] => ADP [cytosol] + L-Glutamine [cytosol] + H+ [cytosol] + Phosphate [cytosol]
   Genes: (k141_102_219 and k141_40_1) or (k141_180_71 and k141_180_72 and k141_180_73)

159. L-glutamate transport via ABC system (periplasm), EC 3.6.3.21
   ATP [cytosol] + L-Glutamate [periplasm] + H2O [cytosol] => ADP [cytosol] + L-Glutamate [cytosol] + H+ [cytosol] + Phosphate [cytosol]
   Genes: (k141_235_16 and k141_235_17 and k141_235_18 and k141_235_19) or (k141_40_1 and k141_40_2 and k141_40_3 and k141_40_4)

160. 4-aminobutyrate/glutamate antiport (periplasm)
   4-Aminobutanoate [cytosol] + L-Glutamate [periplasm] <=> 4-Aminobutanoate [periplasm] + L-Glutamate [cytosol]
   Genes: k141_29_2

161. 4-aminobutyrate transport in via proton symport (periplasm)
   4-Aminobutanoate [periplasm] + H+ [periplasm] => 4-Aminobutanoate [cytosol] + H+ [cytosol]
   Genes: k141_61_6

162. L-glutamate transport via proton symport, reversible (periplasm)
   L-Glutamate [periplasm] + H+ [periplasm] => L-Glutamate [cytosol] + H+ [cytosol]
   Genes: k141_38_127 or k141_9_31

163. Na+/glutamate symport (periplasm)
   L-Glutamate [periplasm] + Sodium [periplasm] => L-Glutamate [cytosol] + Sodium [cytosol]
   Genes: k141_256_12 or k141_9_31

164. Glyceraldehyde facilitated diffusion (periplasm)
   D-Glyceraldehyde [periplasm] <=> D-Glyceraldehyde [cytosol]
   Genes: k141_4_29

165. Glycine betaine transport via ABC system (periplasm)
   ATP [cytosol] + Glycine betaine [periplasm] + H2O [cytosol] => ADP [cytosol] + Glycine betaine [cytosol] + H+ [cytosol] + Phosphate [cytosol]
   Genes: (k141_48_13 and k141_48_14) or (k141_61_22 and k141_61_23) or (k141_48_13 and k141_48_14 and k141_48_15) or (k141_61_22 and k141_61_23 and k141_61_24) or (k141_48_13 and k141_48_14 and k141_48_15 and k141_48_16)

166. Glycine betaine transport via proton symport (periplasm)
   Glycine betaine [periplasm] + H+ [periplasm] => Glycine betaine [cytosol] + H+ [cytosol]
   Genes: k141_102_108 or k141_38_90

167. Betaine transport  sodium symport
   Glycine betaine [periplasm] + Sodium [periplasm] => Glycine betaine [cytosol] + Sodium [cytosol]
   Genes: k141_168_2

168. Sn-Glycerol 2-phosphate transport via ABC system (periplasm)
   ATP [cytosol] + Glycerol 2-phosphate [periplasm] + H2O [cytosol] => ADP [cytosol] + Glycerol 2-phosphate [cytosol] + H+ [cytosol] + Phosphate [cytosol]
   Genes: k141_130_108 and k141_130_109 and k141_130_110 and k141_130_111

169. Sn-Glycerol 3-phosphate transport via ABC system (periplasm), EC 3.6.3.20
   ATP [cytosol] + Glycerol 3-phosphate [periplasm] + H2O [cytosol] => ADP [cytosol] + Glycerol 3-phosphate [cytosol] + H+ [cytosol] + Phosphate [cytosol]
   Genes: k141_130_108 and k141_130_109 and k141_130_110 and k141_130_111

170. Glycerol-3-phosphate : phosphate antiporter (periplasm)
   Glycerol 3-phosphate [periplasm] + Phosphate [cytosol] => Glycerol 3-phosphate [cytosol] + Phosphate [periplasm]
   Genes: k141_101_54

171. D-glycerate transport via proton symport, reversible (periplasm)
   (R)-Glycerate [periplasm] + H+ [periplasm] => (R)-Glycerate [cytosol] + H+ [cytosol]
   Genes: k141_201_29 or k141_218_87

172. Glycolate transport via proton symport, reversible (periplasm)
   Glycolate [periplasm] + H+ [periplasm] => Glycolate [cytosol] + H+ [cytosol]
   Genes: k141_12_8 or k141_256_60

173. Glycolate transport via sodium symport (periplasm)
   Glycolate [periplasm] + Sodium [periplasm] => Glycolate [cytosol] + Sodium [cytosol]
   Genes: k141_38_137

174. Glycerol transport via channel (periplasm)
   Glycerol [cytosol] <=> Glycerol [periplasm]
   Genes: k141_4_29 (can also be spontaneous)

175. Guanine transport in via proton symport (periplasm)
   Guanine [periplasm] + H+ [periplasm] => Guanine [cytosol] + H+ [cytosol]
   Genes: k141_186_33 or k141_214_19 or k141_256_11

176. Guanine transport via diffusion (periplasm)
   Guanine [periplasm] <=> Guanine [cytosol]
   Genes: k141_256_11 or k141_74_1

177. H2O transport via diffusion (periplasm)
   H2O [periplasm] <=> H2O [cytosol]
   Genes: k141_242_26 (can also be spontaneous)

178. Hydrogen transport diffusion (periplasm)
   Hydrogen [periplasm] <=> Hydrogen [cytosol]
   Genes: (k141_101_96 and k141_199_154) (can also be spontaneous)

179. S 3 Hydroxyacetylthio acid transport diffusion C40   periplasm
   3 Hydroxy 4 acetylthiobutanoic acid [periplasm] <=> 3 Hydroxy 4 acetylthiobutanoic acid [cytosol]

180. 3-hydroxycinnamic acid transport via proton symport, reversible (periplasm)
   3-hydroxycinnamic acid [periplasm] + H+ [periplasm] => 3-hydroxycinnamic acid [cytosol] + H+ [cytosol]
   Genes: k141_197_12

181. Hexanoate transport via proton symport, reversible (periplasm)
   H+ [periplasm] + Hexanoate (n-C6:0) [periplasm] => H+ [cytosol] + Hexanoate (n-C6:0) [cytosol]
   Genes: k141_101_33

182. Mercury  Hg2  transport via diffusion  periplasm to cytoplasm
   Mercury charged 2 [periplasm] => Mercury charged 2 [cytosol]

183. L-histidine transport via ABC system (periplasm), EC 3.6.3.21
   ATP [cytosol] + H2O [cytosol] + L-Histidine [periplasm] => ADP [cytosol] + H+ [cytosol] + L-Histidine [cytosol] + Phosphate [cytosol]
   Genes: (k141_130_113 and k141_130_114 and k141_130_115) or (k141_101_121 and k141_101_122 and k141_101_123 and k141_101_124) or (k141_40_1 and k141_40_2 and k141_40_3 and k141_40_4)

184. L-histidine reversible transport via proton symport (periplasm)
   H+ [periplasm] + L-Histidine [periplasm] => H+ [cytosol] + L-Histidine [cytosol]
   Genes: k141_130_132 or k141_259_2

185. L-homoserineserine efflux via proton symport
   H+ [periplasm] + L-Homoserine [cytosol] => H+ [cytosol] + L-Homoserine [periplasm]
   Genes: k141_180_69 or k141_81_56

186. 3-(3-hydroxyphenyl)propionate transport via proton symport, reversible (periplasm)
   3-(3-hydroxy-phenyl)propionate [periplasm] + H+ [periplasm] => 3-(3-hydroxy-phenyl)propionate [cytosol] + H+ [cytosol]
   Genes: k141_197_12

187. Hypoxanthine transport in via proton symport (periplasm)
   H+ [periplasm] + Hypoxanthine [periplasm] => H+ [cytosol] + Hypoxanthine [cytosol]
   Genes: k141_186_33 or k141_214_19

188. Hypoxanthine transport (periplasm)
   Hypoxanthine [periplasm] <=> Hypoxanthine [cytosol]
   Genes: k141_74_1

189. Citrate transport via sodium symport  periplasm
   Isocitrate [periplasm] + Sodium [periplasm] => Isocitrate [cytosol] + Sodium [cytosol]
   Genes: k141_81_73

190. Isocitrate transport in via proton symport
   H+ [periplasm] + Isocitrate [periplasm] => H+ [cytosol] + Isocitrate [cytosol]
   Genes: k141_10_11

191. Isocitrate transport periplasm
   Isocitrate [periplasm] => Isocitrate [cytosol]
   Genes: k141_81_73

192. L-idonate transport via proton symport, reversible (periplasm), EC 3.6.3
   H+ [periplasm] + L-Idonate [periplasm] => H+ [cytosol] + L-Idonate [cytosol]
   Genes: k141_130_73

193. Indole transport via proton symport, irreversible (periplasm)
   H+ [periplasm] + Indole [periplasm] => H+ [cytosol] + Indole [cytosol]
   Genes: k141_244_17 or (k141_128_19 and k141_244_17) or (k141_137_2 and k141_244_18) or (k141_137_2 and k141_50_41) or (k141_137_1 and k141_137_2 and k141_50_41)

194. Indole transport via proton symport, reversible (periplasm)
   H+ [periplasm] + Indole [periplasm] => H+ [cytosol] + Indole [cytosol]
   Genes: k141_68_60

195. Na+/myo-inositol symporter (periplasm)
   Myo-Inositol [periplasm] + Sodium [periplasm] => Myo-Inositol [cytosol] + Sodium [cytosol]
   Genes: k141_214_37

196. Isethionate transport via ABC system (periplasm)
   ATP [cytosol] + H2O [cytosol] + Isethionic acid [periplasm] => ADP [cytosol] + H+ [cytosol] + Isethionic acid [cytosol] + Phosphate [cytosol]
   Genes: k141_14_28 or k141_197_21 or (k141_14_25 and k141_14_28) or (k141_14_26 and k141_197_21) or (k141_14_25 and k141_14_26 and k141_14_28) or (k141_197_20 and k141_197_21 and k141_197_22)

197. L-alanyl-D-glutamate transport in via proton symport (periplasm)
   L-alanine-D-glutamate [periplasm] + H+ [periplasm] => L-alanine-D-glutamate [cytosol] + H+ [cytosol]
   Genes: k141_130_161 or k141_210_62 or k141_235_54 or k141_38_70

198. L-alanyl-L-glutamate transport in via proton symport (periplasm)
   L-alanine-L-glutamate [periplasm] + H+ [periplasm] => L-alanine-L-glutamate [cytosol] + H+ [cytosol]
   Genes: k141_130_161 or k141_210_62 or k141_235_54 or k141_38_70

199. Lipoate transport via proton symport (periplasm)
   H+ [periplasm] + Lipoate [periplasm] => H+ [cytosol] + Lipoate [cytosol]

200. L-Lyxose transport via proton symport (periplasm)
   H+ [periplasm] + L-Lyxose [periplasm] => H+ [cytosol] + L-Lyxose [cytosol]
   Genes: k141_4_8

201. L-lactate reversible transport via proton symport (periplasm)
   H+ [periplasm] + L-Lactate [periplasm] => H+ [cytosol] + L-Lactate [cytosol]
   Genes: k141_12_8 or k141_256_60

202. D-Malate transport via proton symport (2 H) (periplasm)
   2 H+ [periplasm] + D-Malate [periplasm] => 2 H+ [cytosol] + D-Malate [cytosol]
   Genes: k141_257_8

203. Maltohexaose transport via ABC system (periplasm)
   ATP [cytosol] + H2O [cytosol] + Maltohexaose [periplasm] => ADP [cytosol] + H+ [cytosol] + Maltohexaose [cytosol] + Phosphate [cytosol]
   Genes: k141_217_10 and k141_217_11 and k141_217_8 and k141_217_9

204. Maltopentaose transport via ABC system (periplasm)
   ATP [cytosol] + H2O [cytosol] + Maltopentaose [periplasm] => ADP [cytosol] + H+ [cytosol] + Maltopentaose [cytosol] + Phosphate [cytosol]
   Genes: k141_217_10 and k141_217_11 and k141_217_8 and k141_217_9

205. Maltotriose transport via ABC system (periplasm), EC 3.6.3
   ATP [cytosol] + H2O [cytosol] + Maltotriose [periplasm] => ADP [cytosol] + H+ [cytosol] + Maltotriose [cytosol] + Phosphate [cytosol]
   Genes: k141_217_10 and k141_217_11 and k141_217_8 and k141_217_9

206. Maltotetraose transport via ABC system (periplasm), EC 3.6.3
   ATP [cytosol] + H2O [cytosol] + Maltotetraose [periplasm] => ADP [cytosol] + H+ [cytosol] + Maltotetraose [cytosol] + Phosphate [cytosol]
   Genes: k141_217_10 and k141_217_11 and k141_217_8 and k141_217_9

207. Maltose transport via ABC system (periplasm), EC 3.6.3.19
   ATP [cytosol] + H2O [cytosol] + Maltose [periplasm] => ADP [cytosol] + H+ [cytosol] + Maltose [cytosol] + Phosphate [cytosol]
   Genes: k141_217_10 and k141_217_11 and k141_217_8 and k141_217_9

208. Malate transport via proton symport (2 H) (periplasm)
   2 H+ [periplasm] + L-Malate [periplasm] => 2 H+ [cytosol] + L-Malate [cytosol]
   Genes: k141_257_8

209. Malate transport via proton symport (3 H) (periplasm)
   3 H+ [periplasm] + L-Malate [periplasm] => 3 H+ [cytosol] + L-Malate [cytosol]
   Genes: k141_38_63 or k141_38_78

210. Mannose-6-phosphate transport via phosphate antiport (periplasm)
   D-Mannose 6-phosphate [periplasm] + 2 Phosphate [cytosol] => D-Mannose 6-phosphate [cytosol] + 2 Phosphate [periplasm]
   Genes: k141_214_21

211. Methanol reversible transport via diffusion (periplasm)
   Methanol [periplasm] <=> Methanol [cytosol]
   Genes: none (spontaneous)

212. D-methionine transport via ABC system (periplasm)
   ATP [cytosol] + H2O [cytosol] + D-Methionine [periplasm] => ADP [cytosol] + H+ [cytosol] + D-Methionine [cytosol] + Phosphate [cytosol]
   Genes: (k141_95_14 and k141_95_15) or (k141_95_13 and k141_95_14 and k141_95_15)

213. 1-O-methyl-Beta-D-glucuronate transport via proton symport (periplasm)
   H+ [periplasm] + 1-O-methyl-Beta-D-glucuronate [periplasm] => H+ [cytosol] + 1-O-methyl-Beta-D-glucuronate [cytosol]
   Genes: k141_210_82

214. L-methionine S-oxide transport via ABC system (periplasm)
   ATP [cytosol] + H2O [cytosol] + L-Methionine Sulfoxide [periplasm] => ADP [cytosol] + H+ [cytosol] + L-Methionine Sulfoxide [cytosol] + Phosphate [cytosol]

215. L-methionine R-oxide transport via ABC system (periplasm)
   ATP [cytosol] + H2O [cytosol] + L-methionine-R-sulfoxide [periplasm] => ADP [cytosol] + H+ [cytosol] + L-methionine-R-sulfoxide [cytosol] + Phosphate [cytosol]

216. Magnesium transport in via proton symport (periplasm)
   H+ [periplasm] + Magnesium [periplasm] => H+ [cytosol] + Magnesium [cytosol]
   Genes: k141_81_50

217. S-methylmethionine permease (periplasm)
   H+ [periplasm] + S-Methyl-L-methionine [periplasm] => H+ [cytosol] + S-Methyl-L-methionine [cytosol]
   Genes: k141_193_24

218. Methanesulfonate transport via ABC system (periplasm)
   ATP [cytosol] + H2O [cytosol] + Methanesulfonate [periplasm] => ADP [cytosol] + H+ [cytosol] + Methanesulfonate [cytosol] + Phosphate [cytosol]
   Genes: k141_14_28 or k141_197_21 or (k141_14_25 and k141_14_28) or (k141_14_26 and k141_197_21) or (k141_14_25 and k141_14_26 and k141_14_28) or (k141_197_20 and k141_197_21 and k141_197_22)

219. Passive diffusion
   M-Xylene [periplasm] <=> M-Xylene [cytosol]

220. Nicotinic acid transport via proton symport  periplasm
   H+ [periplasm] + Nicotinate [periplasm] => H+ [cytosol] + Nicotinate [cytosol]
   Genes: k141_101_61

221. Ammonia transport out via proton antiport
   H+ [periplasm] + Ammonium [cytosol] => H+ [cytosol] + Ammonium [periplasm]
   Genes: k141_15_25

222. NMN permease (periplasm)
   NMN [periplasm] => NMN [cytosol]
   Genes: k141_180_131

223. Nitrate transport via ABC system (periplasm), EC 3.6.3.26
   ATP [cytosol] + H2O [cytosol] + Nitrate [periplasm] => ADP [cytosol] + H+ [cytosol] + Nitrate [cytosol] + Phosphate [cytosol]
   Genes: k141_14_25 or (k141_14_26 and k141_197_21) or (k141_197_21 and k141_197_22)

224. Nitrate transport in via proton symport (periplasm)
   H+ [periplasm] + Nitrate [periplasm] => H+ [cytosol] + Nitrate [cytosol]
   Genes: k141_109_5

225. Oxaloacetate transport via proton symport 2 H  periplasm
   2 H+ [periplasm] + Oxaloacetate [periplasm] => 2 H+ [cytosol] + Oxaloacetate [cytosol]
   Genes: k141_257_8

226. Orotate transport via proton symport (2 H) (periplasm)
   2 H+ [periplasm] + Orotate [periplasm] => 2 H+ [cytosol] + Orotate [cytosol]
   Genes: k141_257_8

227. Phosphatidate transport via ABC system (n-C12:0, periplasm)
   ATP [cytosol] + H2O [cytosol] + 1,2-didodecanoyl-sn-glycerol 3-phosphate [cytosol] => ADP [cytosol] + H+ [cytosol] + 1,2-didodecanoyl-sn-glycerol 3-phosphate [periplasm] + Phosphate [cytosol]
   Genes: k141_14_6

228. Phosphatidate transport via ABC system (n-C14:0, periplasm)
   ATP [cytosol] + H2O [cytosol] + 1,2-ditetradecanoyl-sn-glycerol 3-phosphate [cytosol] => ADP [cytosol] + H+ [cytosol] + 1,2-ditetradecanoyl-sn-glycerol 3-phosphate [periplasm] + Phosphate [cytosol]
   Genes: k141_14_6

229. Phosphatidate transport via ABC system (n-C14:1, periplasm)
   ATP [cytosol] + H2O [cytosol] + 1,2-ditetradec-7-enoyl-sn-glycerol 3-phosphate [cytosol] => ADP [cytosol] + H+ [cytosol] + 1,2-ditetradec-7-enoyl-sn-glycerol 3-phosphate [periplasm] + Phosphate [cytosol]
   Genes: k141_14_6

230. Phosphatidate transport via ABC system (n-C16:0, periplasm)
   ATP [cytosol] + H2O [cytosol] + 1,2-dihexadecanoyl-sn-glycerol 3-phosphate [cytosol] => ADP [cytosol] + H+ [cytosol] + 1,2-dihexadecanoyl-sn-glycerol 3-phosphate [periplasm] + Phosphate [cytosol]
   Genes: k141_14_6

231. Phosphatidate transport via ABC system (n-C16:1, periplasm)
   ATP [cytosol] + H2O [cytosol] + 1,2-dihexadec-9-enoyl-sn-glycerol 3-phosphate [cytosol] => ADP [cytosol] + H+ [cytosol] + 1,2-dihexadec-9-enoyl-sn-glycerol 3-phosphate [periplasm] + Phosphate [cytosol]
   Genes: k141_14_6

232. Phosphatidate transport via ABC system (n-C18:0, periplasm)
   ATP [cytosol] + H2O [cytosol] + 1,2-dioctadecanoyl-sn-glycerol 3-phosphate [cytosol] => ADP [cytosol] + H+ [cytosol] + 1,2-dioctadecanoyl-sn-glycerol 3-phosphate [periplasm] + Phosphate [cytosol]
   Genes: k141_14_6

233. Phosphatidate transport via ABC system (n-C18:1, periplasm)
   ATP [cytosol] + H2O [cytosol] + 1,2-dioctadec-11-enoyl-sn-glycerol 3-phosphate [cytosol] => ADP [cytosol] + H+ [cytosol] + 1,2-dioctadec-11-enoyl-sn-glycerol 3-phosphate [periplasm] + Phosphate [cytosol]
   Genes: k141_14_6

234. Phenylacetic acid transport via sodium symport MSF
   Sodium [periplasm] + Phenylacetic acid [periplasm] <=> Sodium [cytosol] + Phenylacetic acid [cytosol]
   Genes: k141_38_137

235. Phosphatidylethanolamine transport via ABC system (n-C12:0, periplasm)
   ATP [cytosol] + H2O [cytosol] + Phosphatidylethanolamine (didodecanoyl, n-C12:0) [cytosol] => ADP [cytosol] + H+ [cytosol] + Phosphatidylethanolamine (didodecanoyl, n-C12:0) [periplasm] + Phosphate [cytosol]
   Genes: k141_14_6

236. Phosphatidylethanolamine transport via ABC system (n-C14:0, periplasm)
   ATP [cytosol] + H2O [cytosol] + Phosphatidylethanolamine (ditetradecanoyl, n-C14:0) [cytosol] => ADP [cytosol] + H+ [cytosol] + Phosphatidylethanolamine (ditetradecanoyl, n-C14:0) [periplasm] + Phosphate [cytosol]
   Genes: k141_14_6

237. Phosphatidylethanolamine transport via ABC system (n-C14:1, periplasm)
   ATP [cytosol] + H2O [cytosol] + Phosphatidylethanolamine (ditetradec-7-enoyl, n-C14:1) [cytosol] => ADP [cytosol] + H+ [cytosol] + Phosphatidylethanolamine (ditetradec-7-enoyl, n-C14:1) [periplasm] + Phosphate [cytosol]
   Genes: k141_14_6

238. Phosphatidylethanolamine transport via ABC system (n-C16:0, periplasm)
   ATP [cytosol] + H2O [cytosol] + Phosphatidylethanolamine (dihexadecanoyl, n-C16:0) [cytosol] => ADP [cytosol] + H+ [cytosol] + Phosphatidylethanolamine (dihexadecanoyl, n-C16:0) [periplasm] + Phosphate [cytosol]
   Genes: k141_14_6

239. Phosphatidylethanolamine transport via ABC system (n-C16:1, periplasm)
   ATP [cytosol] + H2O [cytosol] + Phosphatidylethanolamine (dihexadec-9enoyl, n-C16:1) [cytosol] => ADP [cytosol] + H+ [cytosol] + Phosphatidylethanolamine (dihexadec-9enoyl, n-C16:1) [periplasm] + Phosphate [cytosol]
   Genes: k141_14_6

240. Phosphatidylethanolamine transport via ABC system (n-C18:0, periplasm)
   ATP [cytosol] + H2O [cytosol] + Phosphatidylethanolamine (dioctadecanoyl, n-C18:0) [cytosol] => ADP [cytosol] + H+ [cytosol] + Phosphatidylethanolamine (dioctadecanoyl, n-C18:0) [periplasm] + Phosphate [cytosol]
   Genes: k141_14_6

241. Phosphatidylethanolamine transport via ABC system (n-C18:1, periplasm)
   ATP [cytosol] + H2O [cytosol] + Phosphatidylethanolamine (dioctadec-11-enoyl, n-C18:1) [cytosol] => ADP [cytosol] + H+ [cytosol] + Phosphatidylethanolamine (dioctadec-11-enoyl, n-C18:1) [periplasm] + Phosphate [cytosol]
   Genes: k141_14_6

242. Phosphoenolpyruvate phosphate antiporter periplasm
   Phosphoenolpyruvate [periplasm] + Phosphate [cytosol] => Phosphoenolpyruvate [cytosol] + Phosphate [periplasm]
   Genes: k141_101_54

243. N-Acetyl-D-glucosamine transport via PEP:Pyr PTS  (periplasm)
   N-Acetyl-D-glucosamine [periplasm] + Phosphoenolpyruvate [cytosol] => N-Acetyl-D-glucosamine 6-phosphate [cytosol] + Pyruvate [cytosol]
   Genes: (k141_235_33 and k141_239_13) or (k141_199_44 and k141_239_13 and k141_239_15) or (k141_235_33 and k141_239_13 and k141_239_14) or (k141_199_44 and k141_239_13 and k141_239_14 and k141_239_15)

244. N-acetyl-D-mannosamine transport via PTS  (periplasm)
   N-Acetyl-D-mannosamine [periplasm] + Phosphoenolpyruvate [cytosol] => N-Acetyl-D-mannosamine 6-phosphate [cytosol] + Pyruvate [cytosol]
   Genes: (k141_102_124 and k141_102_125 and k141_102_126 and k141_239_13) or (k141_102_124 and k141_102_125 and k141_102_126 and k141_239_13 and k141_239_14)

245. N-acetylmuramate transport via PEP:Pyr PTS (periplasm)
   N-Acetylmuramate [periplasm] + Phosphoenolpyruvate [cytosol] => N-acetylmuramate 6-phosphate [cytosol] + Pyruvate [cytosol]
   Genes: (k141_239_13 and k141_239_14 and k141_239_15) or (k141_239_13 and k141_239_14 and k141_239_15 and k141_239_26)

246. Arbutin transport via PEP:Pyr PTS (periplasm)
   Arbutin [periplasm] + Phosphoenolpyruvate [cytosol] => Arbutin 6-phosphate [cytosol] + Pyruvate [cytosol]
   Genes: (k141_239_13 and k141_239_14 and k141_61_54) or (k141_239_13 and k141_239_14 and k141_61_55)

247. L-ascorbate transport via PEP:Pyr PTS (periplasm)
   L-Ascorbate [periplasm] + Phosphoenolpyruvate [cytosol] => L-ascorbate-6-phosphate [cytosol] + Pyruvate [cytosol]
   Genes: (k141_239_13 and k141_239_14 and k141_38_10 and k141_38_9) or (k141_239_13 and k141_239_14 and k141_38_10 and k141_38_11 and k141_38_9)

248. Cellobiose transport via PEPPyr PTS
   Cellobiose [extracellular space] + Phosphoenolpyruvate [cytosol] => 6-Phospho-beta-D-glucosyl-(1,4)-D-glucose [cytosol] + Pyruvate [cytosol]
   Genes: k141_239_14 or (k141_102_45 and k141_239_14) or (k141_102_44 and k141_102_46 and k141_239_14) or (k141_239_13 and k141_239_14 and k141_61_54) or (k141_102_44 and k141_102_45 and k141_102_46 and k141_239_14) or (k141_102_44 and k141_102_45 and k141_239_14 and k141_77_28) or (k141_102_45 and k141_102_46 and k141_239_14 and k141_77_26) or (k141_102_44 and k141_102_45 and k141_102_46 and k141_239_13 and k141_239_14)

249. Chitobiose transport via PEP:Pyr PTS (periplasm)
   N,N'-diacetylchitobiose [periplasm] + Phosphoenolpyruvate [cytosol] => Diacetylchitobiose-6-phosphate [cytosol] + Pyruvate [cytosol]
   Genes: k141_239_14 or (k141_102_44 and k141_102_45 and k141_102_46 and k141_239_13 and k141_239_14)

250. Fructose transport via PEP:Pyr PTS (f6p generating) (periplasm)
   D-Fructose [periplasm] + Phosphoenolpyruvate [cytosol] => D-Fructose 6-phosphate [cytosol] + Pyruvate [cytosol]
   Genes: (k141_102_124 and k141_102_125 and k141_102_126 and k141_239_13) or (k141_102_124 and k141_102_125 and k141_102_126 and k141_239_13 and k141_239_14)

251. D-fructose transport via PEP:Pyr PTS (periplasm)
   D-Fructose [periplasm] + Phosphoenolpyruvate [cytosol] => D-Fructose 1-phosphate [cytosol] + Pyruvate [cytosol]
   Genes: (k141_195_23 and k141_239_14) or (k141_195_21 and k141_195_23 and k141_239_13) or (k141_195_21 and k141_195_23 and k141_239_13 and k141_239_14)

252. Galactitol transport via PEP:Pyr PTS (periplasm)
   Galactitol [periplasm] + Phosphoenolpyruvate [cytosol] => Galactitol 1-phosphate [cytosol] + Pyruvate [cytosol]
   Genes: (k141_174_1 and k141_202_1 and k141_239_13 and k141_239_14) or (k141_174_1 and k141_174_2 and k141_202_1 and k141_239_13 and k141_239_14)

253. D-glucosamine transport via PEP:Pyr PTS (periplasm)
   D-Glucosamine [periplasm] + Phosphoenolpyruvate [cytosol] => D-Glucosamine 6-phosphate [cytosol] + Pyruvate [cytosol]
   Genes: (k141_102_124 and k141_102_125 and k141_102_126 and k141_239_13) or (k141_102_124 and k141_102_125 and k141_102_126 and k141_239_13 and k141_239_14)

254. D-glucose transport via PEP:Pyr PTS (periplasm)
   D-Glucose [periplasm] + Phosphoenolpyruvate [cytosol] => D-Glucose 6-phosphate [cytosol] + Pyruvate [cytosol]
   Genes: (k141_239_13 and k141_239_15) or (k141_199_44 and k141_239_13 and k141_239_15) or (k141_239_13 and k141_239_14 and k141_239_15) or (k141_102_124 and k141_102_125 and k141_102_126 and k141_239_13) or (k141_199_44 and k141_239_13 and k141_239_14 and k141_239_15) or (k141_210_76 and k141_239_13 and k141_239_14 and k141_239_15) or (k141_102_124 and k141_102_125 and k141_102_126 and k141_239_13 and k141_239_14)

255. Maltose transport via PEP:Pyr PTS (periplasm)
   Maltose [periplasm] + Phosphoenolpyruvate [cytosol] => Maltose 6'-phosphate [cytosol] + Pyruvate [cytosol]
   Genes: (k141_239_13 and k141_239_15) or (k141_239_13 and k141_239_14 and k141_239_15) or (k141_210_76 and k141_239_13 and k141_239_14 and k141_239_15)

256. 2-O-alpha-mannosyl-D-glycerate transport via PEP:Pyr PTS (periplasm)
   2(alpha-D-Mannosyl)-D-glycerate [periplasm] + Phosphoenolpyruvate [cytosol] => 2(alpha-D-Mannosyl-6-phosphate)-D-glycerate [cytosol] + Pyruvate [cytosol]
   Genes: k141_195_23 and k141_239_13 and k141_239_14

257. D-mannose transport via PEP:Pyr PTS (periplasm)
   D-Mannose [periplasm] + Phosphoenolpyruvate [cytosol] => D-Mannose 6-phosphate [cytosol] + Pyruvate [cytosol]
   Genes: (k141_102_124 and k141_102_125 and k141_102_126 and k141_239_13) or (k141_102_124 and k141_102_125 and k141_102_126 and k141_239_13 and k141_239_14)

258. Mannitol transport via PEP:Pyr PTS (periplasm)
   D-Mannitol [periplasm] + Phosphoenolpyruvate [cytosol] => D-Mannitol 1-phosphate [cytosol] + Pyruvate [cytosol]
   Genes: (k141_231_5 and k141_239_13) or (k141_231_5 and k141_239_13 and k141_239_14) or (k141_198_15 and k141_198_16 and k141_239_13 and k141_239_14) or (k141_239_13 and k141_239_14 and k141_61_41 and k141_61_42 and k141_61_43)

259. D-sorbitol transport via PEP:Pyr PTS (periplasm)
   Phosphoenolpyruvate [cytosol] + D-Sorbitol [periplasm] => Pyruvate [cytosol] + D-Sorbitol 6-phosphate [cytosol]
   Genes: k141_239_13 and k141_239_14 and k141_61_41 and k141_61_42 and k141_61_43

260. Sucrose transport via PEP:Pyr  (periplasm)
   Phosphoenolpyruvate [cytosol] + Sucrose [periplasm] => Pyruvate [cytosol] + Sucrose 6-phosphate [cytosol]
   Genes: k141_179_11 or (k141_239_13 and k141_239_14 and k141_239_15) or (k141_239_13 and k141_239_14 and k141_239_15 and k141_239_26)

261. D Tagatose transport via PEPPyr PTS periplasm
   Phosphoenolpyruvate [cytosol] + D-Tagatose [periplasm] => Pyruvate [cytosol] + D-Tagatose-1-phosphate [cytosol]
   Genes: k141_195_21 and k141_195_23 and k141_239_14

262. Trehalose transport via PEP:Pyr PTS (periplasm), EC 2.7.1.69
   Phosphoenolpyruvate [cytosol] + Trehalose [periplasm] => Pyruvate [cytosol] + Alpha,alpha'-Trehalose 6-phosphate [cytosol]
   Genes: k141_214_40 or (k141_179_11 and k141_239_13 and k141_239_15) or (k141_239_13 and k141_239_14 and k141_239_15) or (k141_179_11 and k141_239_13 and k141_239_14 and k141_239_15)

263. Phosphatidylglycerol transport via ABC system (n-C12:0, periplasm)
   ATP [cytosol] + H2O [cytosol] + Phosphatidylglycerol (didodecanoyl, n-C12:0) [cytosol] => ADP [cytosol] + H+ [cytosol] + Phosphatidylglycerol (didodecanoyl, n-C12:0) [periplasm] + Phosphate [cytosol]
   Genes: k141_14_6

264. Phosphatidylglycerol transport via ABC system (n-C14:0, periplasm)
   ATP [cytosol] + H2O [cytosol] + Phosphatidylglycerol (ditetradecanoyl, n-C14:0) [cytosol] => ADP [cytosol] + H+ [cytosol] + Phosphatidylglycerol (ditetradecanoyl, n-C14:0) [periplasm] + Phosphate [cytosol]
   Genes: k141_14_6

265. Phosphatidylglycerol transport via ABC system (n-C14:1, periplasm)
   ATP [cytosol] + H2O [cytosol] + Phosphatidylglycerol (ditetradec-7-enoyl, n-C14:1) [cytosol] => ADP [cytosol] + H+ [cytosol] + Phosphatidylglycerol (ditetradec-7-enoyl, n-C14:1) [periplasm] + Phosphate [cytosol]
   Genes: k141_14_6

266. Phosphatidylglycerol transport via ABC system (n-C16:0, periplasm)
   ATP [cytosol] + H2O [cytosol] + Phosphatidylglycerol (dihexadecanoyl, n-C16:0) [cytosol] => ADP [cytosol] + H+ [cytosol] + Phosphatidylglycerol (dihexadecanoyl, n-C16:0) [periplasm] + Phosphate [cytosol]
   Genes: k141_14_6

267. Phosphatidylglycerol transport via ABC system (n-C16:1, periplasm)
   ATP [cytosol] + H2O [cytosol] + Phosphatidylglycerol (dihexadec-9-enoyl, n-C16:1) [cytosol] => ADP [cytosol] + H+ [cytosol] + Phosphatidylglycerol (dihexadec-9-enoyl, n-C16:1) [periplasm] + Phosphate [cytosol]
   Genes: k141_14_6

268. Phosphatidylglycerol transport via ABC system (n-C18:0, periplasm)
   ATP [cytosol] + H2O [cytosol] + Phosphatidylglycerol (dioctadecanoyl, n-C18:0) [cytosol] => ADP [cytosol] + H+ [cytosol] + Phosphatidylglycerol (dioctadecanoyl, n-C18:0) [periplasm] + Phosphate [cytosol]
   Genes: k141_14_6

269. Phosphatidylglycerol transport via ABC system (n-C18:1, periplasm)
   ATP [cytosol] + H2O [cytosol] + Phosphatidylglycerol (dioctadec-11-enoyl, n-C18:1) [cytosol] => ADP [cytosol] + H+ [cytosol] + Phosphatidylglycerol (dioctadec-11-enoyl, n-C18:1) [periplasm] + Phosphate [cytosol]
   Genes: k141_14_6

270. Phosphatidylglycerophosphate transport via ABC system (n-C12:0, periplasm)
   ATP [cytosol] + H2O [cytosol] + Phosphatidylglycerophosphate (didodecanoyl, n-C12:0) [cytosol] => ADP [cytosol] + H+ [cytosol] + Phosphatidylglycerophosphate (didodecanoyl, n-C12:0) [periplasm] + Phosphate [cytosol]
   Genes: k141_14_6

271. Phosphatidylglycerophosphate transport via ABC system (n-C14:0, periplasm)
   ATP [cytosol] + H2O [cytosol] + Phosphatidylglycerophosphate (ditetradecanoyl, n-C14:0) [cytosol] => ADP [cytosol] + H+ [cytosol] + Phosphatidylglycerophosphate (ditetradecanoyl, n-C14:0) [periplasm] + Phosphate [cytosol]
   Genes: k141_14_6

Subsystem: Transport, Inner Membrane